Cardiolipin Biosynthesis CL(i-12:0/i-15:0/i-21:0/i-15:0) (SMP0052310, PW053218)

Organism: Homo sapiens
Category: Disease

Summary:
Cardiolipin (CL) is an important component of the inner mitochondrial membrane where it constitutes about 20% of the total lipid composition. It is essential for the optimal function of numerous enzymes that are involved in mitochondrial energy metabolism. (Wikipedia) Cardiolipin biosynthesis occurs mainly in the mitochondria, but there also exists an alternative synthesis route for CDP-diacylglycerol that takes place in the endoplasmic reticulum. This second route may supplement this pathway. All membrane-localized enzymes are coloured dark green in the image. First, dihydroxyacetone phosphate (or glycerone phosphate) from glycolysis is used by the cytosolic enzyme glycerol-3-phosphate dehydrogenase [NAD(+)] to synthesize sn-glycerol 3-phosphate. Second, the mitochondrial outer membrane enzyme glycerol-3-phosphate acyltransferase esterifies an acyl-group to the sn-1 position of sn-glycerol 3-phosphate to form 1-acyl-sn-glycerol 3-phosphate (lysophosphatidic acid or LPA). Third, the enzyme 1-acyl-sn-glycerol-3-phosphate acyltransferase converts LPA into phosphatidic acid (PA or 1,2-diacyl-sn-glycerol 3-phosphate) by esterifying an acyl-group to the sn-2 position of the glycerol backbone. PA is then transferred to the inner mitochondrial membrane to continue cardiolipin synthesis. Fourth, magnesium-dependent phosphatidate cytidylyltransferase catalyzes the conversion of PA into CDP-diacylglycerol. Fifth, CDP-diacylglycerol--glycerol-3-phosphate 3-phosphatidyltransferase synthesizes phosphatidylglycerophosphate (PGP). Sixth, phosphatidylglycerophosphatase and protein-tyrosine phosphatase dephosphorylates PGP to form phosphatidylglycerol (PG). Last, cardiolipin synthase catalyzes the synthesis of cardiolipin by transferring a phosphatidyl group from a second CDP-diacylglycerol to PG. It requires a divalent metal cation cofactor. Newly synthesized cardiolipins undergo remodeling, a process carried out by the enzyme tafazzin. A mutated tafazzin gene disrupts this post-synthetic remodeling and causes Barth syndrome (BTHS), an X-linked human disease (PMID: 16973164). BTHS patients seem to lack acyl specificity and consequently, many potential cardiolipin species can exist (PMID: 16226238).

Reactions:
1. NADH + Dihydroxyacetone phosphate + Hydrogen Ion => NAD + Glycerol 3-phosphate; enzyme: Glycerol-3-phosphate dehydrogenase [NAD(+)], cytoplasmic (GPD1)
2. Isododecanoyl-CoA + Glycerol 3-phosphate => Coenzyme A + LPA(i-12:0/0:0); enzyme: Glycerol-3-phosphate acyltransferase 1, mitochondrial (GPAM)
3. LPA(i-12:0/0:0) + Isopentadecanoyl-CoA => Coenzyme A + PA(i-12:0/i-15:0); enzyme: 1-acyl-sn-glycerol-3-phosphate acyltransferase epsilon (AGPAT5)
4. Cytidine triphosphate + PA(i-12:0/i-15:0) => Pyrophosphate + CDP-DG(i-12:0/i-15:0); enzyme: Phosphatidate cytidylyltransferase 2 (CDS2); EC 2.7.7.41
5. Glycerol 3-phosphate + CDP-DG(i-12:0/i-15:0) => PGP(i-12:0/i-15:0) + Cytidine monophosphate; enzyme: CDP-diacylglycerol--glycerol-3-phosphate 3-phosphatidyltransferase, mitochondrial (PGS1); EC 2.7.8.5
6. PGP(i-12:0/i-15:0) + Water => PG(i-12:0/i-15:0) + Phosphate; enzyme: Phosphatidylglycerophosphatase and protein-tyrosine phosphatase 1 (PTPMT1)
7. CDP-DG(i-21:0/i-15:0) + PG(i-12:0/i-15:0) => Cytidine monophosphate + CL(i-12:0/i-15:0/i-21:0/i-15:0); enzyme: Cardiolipin synthase (CRLS1)

Linked pathways:
Glycolysis via Dihydroxyacetone phosphate

Proteins:
Phosphatidate cytidylyltransferase 2 (CDS2, O95674); Cardiolipin synthase (CRLS1, Q9UJA2); CDP-diacylglycerol--glycerol-3-phosphate 3-phosphatidyltransferase, mitochondrial (PGS1, Q32NB8); Glycerol-3-phosphate acyltransferase 1, mitochondrial (GPAM, Q9HCL2); Glycerol-3-phosphate dehydrogenase [NAD(+)], cytoplasmic (GPD1, P21695); Phosphatidylglycerophosphatase and protein-tyrosine phosphatase 1 (PTPMT1, Q8WUK0); 1-acyl-sn-glycerol-3-phosphate acyltransferase epsilon (AGPAT5, Q9NUQ2)

Metabolites:
CDP-DG(i-12:0/i-15:0); CDP-DG(i-21:0/i-15:0); CL(i-12:0/i-15:0/i-21:0/i-15:0); Coenzyme A; Cytidine monophosphate; Cytidine triphosphate; Dihydroxyacetone phosphate; Glycerol 3-phosphate; Hydrogen Ion; Isododecanoyl-CoA; Isopentadecanoyl-CoA; LPA(i-12:0/0:0); NAD; NADH; PA(i-12:0/i-15:0); PG(i-12:0/i-15:0); PGP(i-12:0/i-15:0); Phosphate; Pyrophosphate; Water

References:
PMID 16678169, PMID 21173190, PMID 22409430, PMID 18238778, PMID 16460752, PMID 24549054, PMID 7772607, PMID 14702039, PMID 17974005